Pathway: Nitrogen cycle - Cutibacterium avidum
KEGG pathway pra01310
Organism: Cutibacterium avidum (Prokaryotes > Bacteria > Actinomycetota > Cutibacterium)
Derived from the reference map by orthology, which does not show that the pathway is active here.
Class: Pathway map

Reactions:
  Nitrite => Nitric oxide. Nitric oxide + H2O + Ferricytochrome c <=> Nitrite + Ferrocytochrome c + H+ (R00783, EC 1.7.2.1). Catalysed by nitrite reductase (NO-forming): PALO_10145.
  Nitrite => Nitric oxide. Nitric oxide + H2O + Oxidized azurin <=> Nitrite + Reduced azurin + H+ (R00785, EC 1.7.2.1). Catalysed by nitrite reductase (NO-forming): PALO_10145.
